One subsystem of KBase model GCF_000747525.1, a genome-scale metabolic model of Sphingobacterium sp. ML3W: 5 reactions and 5 genes.
The model file names no subsystems; reactions are grouped by the subsystem or pathway that their identifiers have in BiGG, VMH, KEGG or MetaCyc, so a group may be only a fragment of its pathway.

1. benzoate 1,2-dioxygenase, EC 1.14.12.10
   NADH + O2 + H+ + Benzoate → NAD + cis-1,2-dihydroxybenzoate  (cytosol)
   Genes: KO02_RS15370 or KO02_RS15365

2. (1R,6S)-1,6-dihydroxycyclohexa-2,4-diene-1-carboxylate:NAD+ oxidoreductase (decarboxylating), EC 1.3.1.25
   NAD + cis-1,2-dihydroxybenzoate → NADH + CO2 + Catechol  (cytosol)
   Genes: KO02_RS15380

3. Catechol:oxygen 1,2-oxidoreductase(decyclizing), EC 1.13.11.1
   O2 + Catechol → 2 H+ + cis,cis-Muconate  (cytosol)
   Genes: KO02_RS15360

4. 4-Carboxymethylbut-3-en-4-olide enol-lactonohydrolase, EC 3.1.1.24
   H2O + 3-oxoadipate-enol-lactone → H+ + 3-Oxoadipate  (cytosol)
   Genes: KO02_RS15385

5. rxn03898, EC 1.14.12.10
   NADPH + O2 + H+ + Benzoate → NADP + cis-1,2-dihydroxybenzoate  (cytosol)
   Genes: KO02_RS15370 or KO02_RS15365

Genes: KO02_RS15380, KO02_RS15360, KO02_RS15370, KO02_RS15365, KO02_RS15385

Subsystem: Benzoate degradation